Sulfur metabolism in Yersinia enterocolitica subsp palearctica YE 149
Subsystem of AGORA2 Yersinia enterocolitica subsp palearctica YE 149, a genome-scale metabolic model of Yersinia enterocolitica subsp palearctica YE 149, version 2.01. It holds 12 reactions and 19 genes.

1. S-Alkyl-L-cysteine S-oxide alkyl-sulfenate-lyase
   S-Alkyl-L-cysteine S-oxide <=> 2-aminoacrylic acid + Alkyl sulfenate  (cytosol)
   Genes: WP_014608860.1 or YE149_RS09185 or WP_005180341.1

2. Adenosine phosphosulfate reductase (Menaquinol), EC 1.8.4.8
   Menaquinol 8 + Phosphoadenosine phosphosulfate => 2 H+ + Menaquinone 8 + adenosine 3,5-bismonophosphate(4-) + Sulfite  (cytosol)
   Genes: 1329365.3.2280_12.peg

3. sulfite reductase (NADPH2), EC 1.8.1.2
   5 H+ + 3 NADPH + Sulfite => 3 H2O + Hydrogen sulfide + 3 NADP+  (cytosol)
   Genes: 1329365.3.2281_14.peg or 1329365.3.2282_15.peg

4. Thiosulfate thiol sulfurtransferase
   2 Reduced glutathione + thiosulfate(2-) <=> Oxidized glutathione + Hydrogen sulfide + Sulfite  (cytosol)
   Genes: WP_032899846.1

5. Thiosulfate Sulfurtransferase, EC 2.8.1.1
   hydrogen cyanide + thiosulfate(2-) <=> H+ + Sulfite + thiocyanate  (cytosol)
   Genes: YE149_RS05935

6. thiol-containing-reductant:hydroperoxide oxidoreductase
   2 Aryl thiol + Hydroperoxide <=> H2O + alcohol + Oxidized thiol-containing reductant (R-S-S-R)  (cytosol)
   Genes: WP_005160596.1 or WP_005162091.1

7. 2-mercaptoethanesulfonate,acetoacetate:NADP+ oxidoreductase
   Acetoacetate + Coenzyme M + NADP+ <=> CO2 + NADPH + 2-(2-Oxopropylthio)ethanesulfonate  (cytosol)
   Genes: WP_005162772.1

8. S-Methyl-3-phospho-1-thio-D-glycerate phosphohydrolase
   H2O + S-Methyl-3-phospho-1-thio-D-glycerate <=> H+ + S-Methyl-1-thio-D-glycerate + phosphate  (cytosol)
   Genes: YE149_RS05740 or WP_005159711.1

9. Sulfate adenyltransferase, EC 2.7.7.4
   ATP + GTP + H2O + sulfate => 5-adenylyl sulfate(2-) + GDP + phosphate + Diphosphate  (cytosol)
   Genes: YE149_RS10035 and (WP_005163310.1 or YE149_RS10030)

10. Taurine dioxygenase, EC 1.14.11.17
   2-Oxoglutarate + O2 + Taurine => Aminoacetaldehyde + CO2 + H+ + Sulfite + Succinate  (cytosol)
   Genes: YE149_RS05610

11. AMP,sulfite:thioredoxin-disulfide oxidoreductase(adenosine-5-phosphosulfate-forming), EC 1.8.4.10
   H2O + Phosphoadenosine phosphosulfate + Reduced thioredoxin => AMP + 2 H+ + phosphate + Sulfite + Oxidized thioredoxin  (cytosol)
   Genes: unknown gene and YE149_RS10005

12. Thioredoxin reductase (EC 1.8.1.9)
   H+ + NADPH + Oxidized thioredoxin <=> NADP+ + Reduced thioredoxin  (cytosol)
   Genes: YE149_RS18585